Xylan Metabolism in an organism or community that the file does not name
Subsystem of SRR9222249.asm1 (Gibbons-Lab/2021_microbiome_course_data), a genome-scale metabolic model of an organism or community that the file does not name. It holds 4 reactions and 2 genes.
The model file names no subsystems; reactions are grouped by the subsystem or pathway that their identifiers have in BiGG, VMH, KEGG or MetaCyc, so a group may be only a fragment of its pathway.

1. Alpha-glucuronidase, de-branching xylan (GLCURS1)
   H2O + Xylan (4 backbone units, 1 glcur side chain) ⇌ D-Glucuronate + Xylotetraose  (cytosol)

2. Exo-xylosidase (XYLOS1)
   3 H2O + Xylotetraose ⇌ 4 D-Xylose  (cytosol)
   Genes: k141_30_38 or k141_58_259

3. Exo-xylosidase (XYLOS2)
   2 H2O + Xylotriose ⇌ 3 D-Xylose  (cytosol)
   Genes: k141_30_38 or k141_58_259

4. Exo-xylosidase (XYLOS3)
   H2O + Xylobiose ⇌ 2 D-Xylose  (cytosol)
   Genes: k141_30_38 or k141_58_259